Redox cofactors in Arabidopsis thaliana
Subsystem of Model Exported from COBRA Toolbox (emilpaulitz/PCM), a genome-scale metabolic model of Arabidopsis thaliana. It holds 3 reactions and 3 genes.

reaction | equation | compartment | EC | gene rule | PMID
NDC1_1_h: Alternative NAD(P)H-ubiquinone oxidoreductase C1 | NADH + H+, proton + Plastoquinone-9 -> NAD+ + Plastoquinol-9 | chloroplast | 1.6.5.9 | EZV62_014827 | -
AOX4_h: Alternative NAD(P)H-ubiquinone oxidoreductase C1 | O2, oxygen + 2 Plastoquinol-9 -> 2 H2O, water + 2 Plastoquinone-9 | chloroplast | 1.10.3.11 | EZV62_019829 or EZV62_026174 | -
NDC1_2_h: Alternative NAD(P)H-ubiquinone oxidoreductase C1 | NADPH + H+, proton + Plastoquinone-9 -> NADP+ + Plastoquinol-9 | chloroplast | 1.6.5.9 | EZV62_014827 | -